Cysteine Metabolism in an organism or community that the file does not name
Subsystem of SRR9222047.asm1 (Gibbons-Lab/2021_microbiome_course_data), a genome-scale metabolic model of an organism or community that the file does not name. It holds 16 reactions and 14 genes.
The model file names no subsystems; reactions are grouped by the subsystem or pathway that their identifiers have in BiGG, VMH, KEGG or MetaCyc, so a group may be only a fragment of its pathway.

1. 3-sulfino-alanine transaminase (irreversible) (3SALATAi), EC 2.6.1.1
   3-Sulfino-L-alanine + 2-Oxoglutarate + H+ <-> 3-Sulfinopyruvate + L-Glutamate  (cytosol)
   Genes: k141_14_5 or k141_7_28
   MetaNetX MNXR94980

2. Alanyl aminopeptidase (cys-gly) (AMPTASECG), EC 3.4.11.1, 3.4.11.2, 3.4.11.23, 3.4.13.-, 3.4.13.18
   Cys Gly + H2O -> L-Cysteine + Glycine  (cytosol)
   Genes: k141_13_47 or k141_39_50 or k141_7_147 or (k141_51_45 and k141_7_147)
   Rhea 28783, 28784; KEGG R00899; MetaNetX MNXR95828

3. Cysteine Desulfhydrase (CYSDS), EC 4.4.1.1, 4.4.1.28, 4.4.1.8
   L-Cysteine + H2O -> Hydrogen sulfide + Ammonium + Pyruvate  (cytosol)
   Genes: k141_49_18 or k141_49_19 or k141_7_129
   Rhea 24931, 24932; KEGG R00782; MetaNetX MNXR96994

4. Cysteine synthase (CYSS), EC 2.5.1.47, 2.5.1.65
   O-Acetyl-L-serine + Hydrogen sulfide -> Acetate + L-Cysteine + H+  (cytosol)
   Genes: k141_49_5 or k141_7_129
   Rhea 14829, 14830; KEGG R00897; MetaNetX MNXR97007

5. Cysteine desulfurase (CYSDSF)
   L-Cysteine <-> L-Alanine + Sulfur  (cytosol)
   Genes: k141_13_47
   MetaNetX MNXR138195

6. Cysteine transaminase (CYSTA), EC 2.6.1.1, 2.6.1.3
   2-Oxoglutarate + L-Cysteine -> L-Glutamate + Mercaptopyruvate  (cytosol)
   Genes: k141_14_5 or k141_7_28
   Rhea 17441, 17442; KEGG R00895, R00896; MetaNetX MNXR96990

7. Cysteine synthase (CYSS_2), EC 2.5.1.47, 2.5.1.65
   O-Acetyl-L-serine + Hydrogen sulfide -> Acetate + L-Cysteine + H+  (cytosol)
   Genes: k141_49_5
   Rhea 14829, 14830; KEGG R00897; MetaNetX MNXR97007

8. ASPA2
   3-Sulfino-L-alanine + 2-Oxoglutarate + H+ -> 3-Sulfinopyruvate + L-Glutamate  (cytosol)
   Genes: k141_7_28

9. Sulfate adenyltransferase (SADT2), EC 2.7.7.4
   ATP + GTP + H2O + Sulfate -> Adenosine 5'-phosphosulfate + GDP + Phosphate + Diphosphate  (cytosol)
   Genes: k141_35_122
   MetaNetX MNXR104241

10. Adenylyl-sulfate kinase (ADSK), EC 2.7.1.25
   Adenosine 5'-phosphosulfate + ATP -> ADP + H+ + 3'-Phosphoadenylyl sulfate  (cytosol)
   Genes: k141_35_122
   Rhea 24152, 24153; KEGG R00509; MetaNetX MNXR95159

11. Phosphoadenylyl-sulfate reductase (thioredoxin) (PAPSR), EC 1.8.4.8
   3'-Phosphoadenylyl sulfate + Reduced thioredoxin -> 2 H+ + Adenosine 3',5'-bisphosphate + Sulfite + Oxidized thioredoxin  (cytosol)
   Genes: k141_20_5
   KEGG R02021; MetaNetX MNXR102376

12. 3',5'-bisphosphate nucleotidase (BPNT), EC 3.1.3.7, 3.1.3.97
   H2O + Adenosine 3',5'-bisphosphate -> AMP + Phosphate  (cytosol)
   Genes: k141_7_139
   Rhea 10040, 10041; KEGG R00188; MetaNetX MNXR96321

13. Serine O-acetyltransferase (SERAT), EC 2.3.1.30
   Acetyl-CoA + L-Serine <-> O-Acetyl-L-serine + CoA  (cytosol)
   Genes: k141_15_26
   Rhea 24560, 24561; KEGG R00586; MetaNetX MNXR104275

14. Cysteine synthase  Thiosulfate (AHSERL4), EC 2.5.1.47, 2.5.1.49, 4.2.99.8
   O-Acetyl-L-serine + Reduced thioredoxin + Thiosulfate -> Acetate + L-Cysteine + H+ + Sulfite + Oxidized thioredoxin  (cytosol)
   Genes: k141_49_5 or k141_7_129
   KEGG R04859; MetaNetX MNXR95636

15. O-acetyl-L-serine sulfhydrylase (SLCYSS), EC 2.5.1.47
   O-Acetyl-L-serine + Thiosulfate -> Acetate + S-Sulfo-L-cysteine  (cytosol)
   Genes: k141_49_19 or k141_49_5
   Rhea 30891, 30892; KEGG R03132; MetaNetX MNXR95415

16. S-sulfo-L-cysteine sulfite lyase (SCYSSL)
   2 Reduced glutathione + S-Sulfo-L-cysteine -> L-Cysteine + Oxidized glutathione + H+ + Sulfite  (cytosol)
   MetaNetX MNXR104299